Vitamin B6 metabolism in Streptococcus pneumoniae EU NP03
Subsystem of AGORA2 Streptococcus pneumoniae EU NP03, a genome-scale metabolic model of Streptococcus pneumoniae EU NP03, version 2.01. It holds 4 reactions and 5 genes.

reaction | equation | compartment | EC | gene rule | PMID
4HTHRS: 4-Hydroxy-L-threonine synthase | H2O + O-Phospho-4-hydroxy-L-threonine → 4-Hydroxy-L-threonine + phosphate | cytosol | 4.2.3.1 | CN66_RS12975 | -
E4PD: Erythrose 4-phosphate dehydrogenase | D-Erythrose 4-phosphate + H2O + NAD+ ⇌ 4-Phospho-D-erythronate + 2 H+ + NADH | cytosol | 1.2.1.72 | 760879.3.1940.peg | -
PLPS: Pyridoxine biosynthesis glutamine amidotransferase | Glyceraldehyde 3-phosphate + L-glutamine + D-ribulose 5-phosphate(2-) → L-glutamate + 3 H2O + H+ + phosphate + Pyridoxal 5-phosphate | cytosol | 2.4.2.- | CN66_RS10130 or CN66_RS10135 | -
PYDXK: Pyridoxal Kinase | ATP + Pyridoxal → ADP + H+ + Pyridoxal 5-phosphate | cytosol | 2.7.1.35 | 760879.3.1554_12.peg | -